# Biosynthesis of cofactors - Francisella tularensis subsp. holarctica FSC200
KEGG pathway fti01240
Organism: Francisella tularensis subsp. holarctica FSC200 (Prokaryotes > Bacteria > other Gammaproteobacteria > Francisella)
The steps and any description are KEGG's general ones. This genome's genes are matched to them by orthology.
Class: Pathway map

[Pimeloyl-ACP biosynthesis, BioC-BioH pathway, malonyl-ACP => pimeloyl-ACP (module M00572, complete in this genome)]
(1) Malonyl-[acyl-carrier protein] => Malonyl-[acp] methyl ester. S-Adenosyl-L-methionine + Malonyl-[acyl-carrier protein] <=> S-Adenosyl-L-homocysteine + Malonyl-[acp] methyl ester (R09543, EC 2.1.1.197). Catalysed by malonyl-CoA O-methyltransferase: FTS_0401, bioC (FTS_1246).
(2) Malonyl-[acp] methyl ester => 3-Ketoglutaryl-[acp] methyl ester. Malonyl-[acp] methyl ester + Malonyl-[acyl-carrier protein] <=> 3-Ketoglutaryl-[acp] methyl ester + CO2 + Acyl-carrier protein (R10115, EC 2.3.1.179). Catalysed by 3-oxoacyl-[acyl-carrier-protein] synthase II: fabF (FTS_1108).
(3) 3-Ketoglutaryl-[acp] methyl ester => 3-Hydroxyglutaryl-[acp] methyl ester. 3-Ketoglutaryl-[acp] methyl ester + NADPH + H+ <=> 3-Hydroxyglutaryl-[acp] methyl ester + NADP+ (R10116, EC 1.1.1.100). Catalysed by 3-oxoacyl-[acyl-carrier protein] reductase: fabG (FTS_1110), FTS_1219.
(4) 3-Hydroxyglutaryl-[acp] methyl ester => Enoylglutaryl-[acp] methyl ester. 3-Hydroxyglutaryl-[acp] methyl ester <=> Enoylglutaryl-[acp] methyl ester + H2O (R10117, EC 4.2.1.59). Catalysed by 3-hydroxyacyl-[acyl-carrier-protein] dehydratase: fabZ (FTS_0540).
(5) Enoylglutaryl-[acp] methyl ester => Glutaryl-[acp] methyl ester. Enoylglutaryl-[acp] methyl ester + NADPH + H+ <=> Glutaryl-[acp] methyl ester + NADP+ (R10118, EC 1.3.1.10). Catalysed by enoyl-[acyl-carrier protein] reductase I: fabl (FTS_1414).
(6) Glutaryl-[acp] methyl ester => 3-Ketopimeloyl-[acp] methyl ester. Glutaryl-[acp] methyl ester + Malonyl-[acyl-carrier protein] <=> 3-Ketopimeloyl-[acp] methyl ester + CO2 + Acyl-carrier protein (R10119, EC 2.3.1.179). Catalysed by 3-oxoacyl-[acyl-carrier-protein] synthase II: fabF.
(7) 3-Ketopimeloyl-[acp] methyl ester => 3-Hydroxypimeloyl-[acp] methyl ester. 3-Ketopimeloyl-[acp] methyl ester + NADPH + H+ <=> 3-Hydroxypimeloyl-[acp] methyl ester + NADP+ (R10120, EC 1.1.1.100). Catalysed by 3-oxoacyl-[acyl-carrier protein] reductase: fabG, FTS_1219.
(8) 3-Hydroxypimeloyl-[acp] methyl ester => Enoylpimeloyl-[acp] methyl ester. 3-Hydroxypimeloyl-[acp] methyl ester <=> Enoylpimeloyl-[acp] methyl ester + H2O (R10121, EC 4.2.1.59). Catalysed by 3-hydroxyacyl-[acyl-carrier-protein] dehydratase: fabZ.
(9) Enoylpimeloyl-[acp] methyl ester => Pimeloyl-[acyl-carrier protein] methyl ester. Enoylpimeloyl-[acp] methyl ester + NADPH + H+ <=> Pimeloyl-[acyl-carrier protein] methyl ester + NADP+ (R10122, EC 1.3.1.10). Catalysed by enoyl-[acyl-carrier protein] reductase I: fabl.
(10) Pimeloyl-[acyl-carrier protein] methyl ester => Pimeloyl-[acyl-carrier protein]. Pimeloyl-[acyl-carrier protein] methyl ester + H2O <=> Pimeloyl-[acyl-carrier protein] + Methanol (R09725, EC 3.1.1.85). Catalysed by pimeloyl-[acyl-carrier protein] methyl ester esterase: FTS_1238.

[Pyrimidine ribonucleotide biosynthesis, UMP => UDP/UTP,CDP/CTP (module M00052, complete in this genome)]
(1) UMP <=> UDP. ATP + UMP <=> ADP + UDP (R00158, EC 2.7.4.22). Catalysed by uridylate kinase: pyrH (FTS_0223).
(2) UDP <=> UTP. ATP + UDP <=> ADP + UTP (R00156, EC 2.7.4.6). Catalysed by nucleoside-diphosphate kinase: ndk (FTS_1283).
(3) UTP => CTP. ATP + UTP + Ammonia <=> ADP + Orthophosphate + CTP (R00571, EC 6.3.4.2). Catalysed by CTP synthase: pyrG (FTS_1284). Alternatively: ATP + UTP + L-Glutamine + H2O <=> ADP + Orthophosphate + CTP + L-Glutamate (R00573, EC 6.3.4.2). Catalysed by CTP synthase: pyrG.
(4) CTP <=> CDP. ATP + CDP <=> ADP + CTP (R00570, EC 2.7.4.6). Catalysed by nucleoside-diphosphate kinase: ndk.

[Coenzyme A biosynthesis, pantothenate => CoA (module M00120, complete in this genome)]
(1) Pantothenate => D-4'-Phosphopantothenate. ATP + Pantothenate <=> ADP + D-4'-Phosphopantothenate (R03018, EC 2.7.1.33). Catalysed by type III pantothenate kinase: FTS_0672, FTS_1624.
(2) D-4'-Phosphopantothenate => (R)-4'-Phosphopantothenoyl-L-cysteine. CTP + D-4'-Phosphopantothenate + L-Cysteine <=> CMP + Diphosphate + (R)-4'-Phosphopantothenoyl-L-cysteine (R04231, EC 6.3.2.5). Catalysed by phosphopantothenoylcysteine decarboxylase / phosphopantothenate---cysteine ligase: dfp (FTS_0801).
(3) (R)-4'-Phosphopantothenoyl-L-cysteine => Pantetheine 4'-phosphate. (R)-4'-Phosphopantothenoyl-L-cysteine <=> Pantetheine 4'-phosphate + CO2 (R03269, EC 4.1.1.36). Catalysed by phosphopantothenoylcysteine decarboxylase / phosphopantothenate---cysteine ligase: dfp.
(4) Pantetheine 4'-phosphate => Dephospho-CoA. ATP + Pantetheine 4'-phosphate <=> Diphosphate + Dephospho-CoA (R03035, EC 2.7.7.3). Catalysed by pantetheine-phosphate adenylyltransferase: coaD (FTS_1297).
(5) Dephospho-CoA => CoA. ATP + Dephospho-CoA <=> ADP + CoA (R00130, EC 2.7.1.24). Catalysed by dephospho-CoA kinase: coaE (FTS_0307).

[Biotin biosynthesis, pimeloyl-ACP/CoA => biotin (module M00123, complete in this genome)]
(1) Pimeloyl-[acyl-carrier protein] => 8-Amino-7-oxononanoate. Pimeloyl-[acyl-carrier protein] + L-Alanine <=> 8-Amino-7-oxononanoate + Acyl-carrier protein + CO2 (R10124, EC 2.3.1.47). Catalysed by 8-amino-7-oxononanoate synthase: bioF (FTS_1245).
(2) New starting compound: Pimeloyl-CoA => 8-Amino-7-oxononanoate. Pimeloyl-CoA + L-Alanine <=> 8-Amino-7-oxononanoate + CoA + CO2 (R03210, EC 2.3.1.47). Catalysed by 8-amino-7-oxononanoate synthase: bioF.
(3) 8-Amino-7-oxononanoate => 7,8-Diaminononanoate. S-Adenosyl-L-methionine + 8-Amino-7-oxononanoate <=> S-Adenosyl-4-methylthio-2-oxobutanoate + 7,8-Diaminononanoate (R03231, EC 2.6.1.62). Catalysed by adenosylmethionine---8-amino-7-oxononanoate aminotransferase: bioA (FTS_1243).
(4) 7,8-Diaminononanoate => Dethiobiotin. ATP + 7,8-Diaminononanoate + CO2 <=> ADP + Orthophosphate + Dethiobiotin (R03182, EC 6.3.3.3). Catalysed by dethiobiotin synthetase: bioD (FTS_1247).
(5) Dethiobiotin => Biotin. Dethiobiotin + Sulfur donor + 2 S-Adenosyl-L-methionine + 2 e- + 2 H+ <=> Biotin + 2 L-Methionine + 2 5'-Deoxyadenosine (R01078, EC 2.8.1.6). Catalysed by biotin synthase: bioB (FTS_1244).

[Adenine ribonucleotide biosynthesis, IMP => ADP,ATP (module M00049, complete in this genome)]
(1) IMP => N6-(1,2-Dicarboxyethyl)-AMP. GTP + IMP + L-Aspartate <=> GDP + Orthophosphate + N6-(1,2-Dicarboxyethyl)-AMP (R01135, EC 6.3.4.4). Catalysed by adenylosuccinate synthase: purA (FTS_1878).
(2) N6-(1,2-Dicarboxyethyl)-AMP => AMP. N6-(1,2-Dicarboxyethyl)-AMP <=> Fumarate + AMP (R01083, EC 4.3.2.2). Catalysed by adenylosuccinate lyase: purB (FTS_1802).
(3) AMP => ADP. ATP + AMP <=> 2 ADP (R00127, EC 2.7.4.3). Catalysed by adenylate kinase: adk (FTS_0787).
(4) ADP => ATP. ATP + NDP <=> ADP + Nucleoside triphosphate (R00331, EC 2.7.4.6). Catalysed by nucleoside-diphosphate kinase: ndk.

[Lipoic acid biosynthesis, plants and bacteria, octanoyl-ACP => dihydrolipoyl-E2/H (module M00881, complete in this genome)]
(1) Octanoyl-[acp] => [Lipoyl-carrier protein E2]-N6-octanoyl-L-lysine. Octanoyl-[acp] + Lipoyl-carrier protein E2 <=> [Lipoyl-carrier protein E2]-N6-octanoyl-L-lysine + Acyl-carrier protein (R12427, EC 2.3.1.181). Catalysed by lipoyl(octanoyl) transferase: lipB (FTS_1032).
(2) [Lipoyl-carrier protein E2]-N6-octanoyl-L-lysine => Enzyme N6-(dihydrolipoyl)lysine. [Lipoyl-carrier protein E2]-N6-octanoyl-L-lysine + [Fe-S] cluster scaffold protein carrying a [4Fe-4S]2+ cluster + 2 S-Adenosyl-L-methionine + 2 Reduced [2Fe-2S] ferredoxin + 8 H+ <=> Enzyme N6-(dihydrolipoyl)lysine + [Fe-S] cluster scaffold protein + 2 Hydrogen sulfide + 4 Fe2+ + 2 L-Methionine + 2 5'-Deoxyadenosine + 2 Oxidized [2Fe-2S] ferredoxin (R12423, EC 2.8.1.8). Catalysed by lipoyl synthase: lipA (FTS_0910).
(3) From the substrate of step 1: Octanoyl-[acp] => [Glycine cleavage system H]-N6-octanoyl-L-lysine. Octanoyl-[acp] + Glycine cleavage system H <=> [Glycine cleavage system H]-N6-octanoyl-L-lysine + Acyl-carrier protein (R12428, EC 2.3.1.181). Catalysed by lipoyl(octanoyl) transferase: lipB.
(4) [Glycine cleavage system H]-N6-octanoyl-L-lysine => Dihydrolipoylprotein. [Glycine cleavage system H]-N6-octanoyl-L-lysine + [Fe-S] cluster scaffold protein carrying a [4Fe-4S]2+ cluster + 2 S-Adenosyl-L-methionine + 2 Reduced [2Fe-2S] ferredoxin + 8 H+ <=> Dihydrolipoylprotein + [Fe-S] cluster scaffold protein + 2 Hydrogen sulfide + 4 Fe2+ + 2 L-Methionine + 2 5'-Deoxyadenosine + 2 Oxidized [2Fe-2S] ferredoxin (R12424, EC 2.8.1.8). Catalysed by lipoyl synthase: lipA.

[Glutathione biosynthesis, glutamate => glutathione (module M00118, complete in this genome)]
(1) L-Glutamate => gamma-L-Glutamyl-L-cysteine. ATP + L-Glutamate + L-Cysteine <=> ADP + Orthophosphate + gamma-L-Glutamyl-L-cysteine (R00894, EC 6.3.2.2). Catalysed by glutamate---cysteine ligase: gshA (FTS_1277).
(2) gamma-L-Glutamyl-L-cysteine => Glutathione. ATP + gamma-L-Glutamyl-L-cysteine + Glycine <=> ADP + Orthophosphate + Glutathione (R00497, EC 6.3.2.3). Catalysed by glutathione synthase: gshB (FTS_1256).

[Heme biosynthesis, plants and bacteria, glutamate => heme (module M00121, partly present)]
(1) L-Glutamate => L-Glutamyl-tRNA(Glu). tRNA(Glu) + L-Glutamate + ATP <=> L-Glutamyl-tRNA(Glu) + Diphosphate + AMP (R05578, EC 6.1.1.17). Catalysed by glutamyl-tRNA synthetase: gltX (FTS_0214).
(2) L-Glutamyl-tRNA(Glu) => (S)-4-Amino-5-oxopentanoate. L-Glutamyl-tRNA(Glu) + NADPH + H+ <=> (S)-4-Amino-5-oxopentanoate + tRNA(Glu) + NADP+ (R04109, EC 1.2.1.70). Catalysed by glutamyl-tRNA reductase: hemA (FTS_1679).
(3) (S)-4-Amino-5-oxopentanoate => 5-Aminolevulinate. 5-Aminolevulinate <=> (S)-4-Amino-5-oxopentanoate (R02272, EC 5.4.3.8). Catalysed by glutamate-1-semialdehyde 2,1-aminomutase: hemL (FTS_1255).
(4) 5-Aminolevulinate => Porphobilinogen. 2 5-Aminolevulinate <=> Porphobilinogen + 2 H2O (R00036, EC 4.2.1.24). Catalysed by porphobilinogen synthase: hemB (FTS_1562).
(5) Porphobilinogen => Hydroxymethylbilane. 4 Porphobilinogen + H2O <=> Hydroxymethylbilane + 4 Ammonia (R00084, EC 2.5.1.61). Catalysed by hydroxymethylbilane synthase: hemC (FTS_0132).
(6) Hydroxymethylbilane => Uroporphyrinogen III. Hydroxymethylbilane <=> Uroporphyrinogen III + H2O (R03165, EC 4.2.1.75). Catalysed by uroporphyrinogen-III synthase: hemD (FTS_0653).
(7) Uroporphyrinogen III => Coproporphyrinogen III. Uroporphyrinogen III <=> Coproporphyrinogen III + 4 CO2 (R03197, EC 4.1.1.37). Catalysed by uroporphyrinogen decarboxylase: hemE (FTS_1769).
(8) Coproporphyrinogen III => Protoporphyrinogen IX. Coproporphyrinogen III + Oxygen <=> Protoporphyrinogen IX + 2 CO2 + 2 H2O (R03220, EC 1.3.3.3). Catalysed by coproporphyrinogen III oxidase: hemF (FTS_0997).
(9) Protoporphyrinogen IX => Protoporphyrin. Reaction R03222 or R09489 or R12605. No gene is listed for this step.
(10) Protoporphyrin => Heme. Protoporphyrin + Fe2+ <=> Heme + 2 H+ (R00310, EC 4.98.1.1). Catalysed by protoporphyrin/coproporphyrin ferrochelatase: hemH (FTS_0813).

[Riboflavin biosynthesis, plants and bacteria, GTP => riboflavin/FMN/FAD (module M00125, partly present)]
(1) GTP => 2,5-Diamino-6-(5-phospho-D-ribosylamino)pyrimidin-4(3H)-one. GTP + 4 H2O <=> Formate + 2,5-Diamino-6-(5-phospho-D-ribosylamino)pyrimidin-4(3H)-one + 2 Orthophosphate (R00425, EC 3.5.4.25). Catalysed by 3,4-dihydroxy 2-butanone 4-phosphate synthase / GTP cyclohydrolase II: ribAB (FTS_0068).
(2) 2,5-Diamino-6-(5-phospho-D-ribosylamino)pyrimidin-4(3H)-one => 5-Amino-6-(5'-phosphoribosylamino)uracil. 2,5-Diamino-6-(5-phospho-D-ribosylamino)pyrimidin-4(3H)-one + H2O <=> 5-Amino-6-(5'-phosphoribosylamino)uracil + Ammonia (R03459, EC 3.5.4.26). Catalysed by diaminohydroxyphosphoribosylaminopyrimidine deaminase / 5-amino-6-(5-phosphoribosylamino)uracil reductase: ribD (FTS_0070).
(3) 5-Amino-6-(5'-phosphoribosylamino)uracil => 5-Amino-6-(5'-phospho-D-ribitylamino)uracil. 5-Amino-6-(5'-phospho-D-ribitylamino)uracil + NADP+ <=> 5-Amino-6-(5'-phosphoribosylamino)uracil + NADPH + H+ (R03458, EC 1.1.1.193). Catalysed by diaminohydroxyphosphoribosylaminopyrimidine deaminase / 5-amino-6-(5-phosphoribosylamino)uracil reductase: ribD.
(4) 5-Amino-6-(5'-phospho-D-ribitylamino)uracil => 5-Amino-6-(1-D-ribitylamino)uracil. Reaction R07280. No gene is listed for this step.
(5) New starting compound: D-Ribulose 5-phosphate => L-3,4-Dihydroxybutan-2-one 4-phosphate. D-Ribulose 5-phosphate <=> L-3,4-Dihydroxybutan-2-one 4-phosphate + Formate (R07281, EC 4.1.99.12). Catalysed by 3,4-dihydroxy 2-butanone 4-phosphate synthase / GTP cyclohydrolase II: ribAB.
(6) 5-Amino-6-(1-D-ribitylamino)uracil + L-3,4-Dihydroxybutan-2-one 4-phosphate => 6,7-Dimethyl-8-(D-ribityl)lumazine. 5-Amino-6-(1-D-ribitylamino)uracil + L-3,4-Dihydroxybutan-2-one 4-phosphate <=> 6,7-Dimethyl-8-(D-ribityl)lumazine + 2 H2O + Orthophosphate (R04457, EC 2.5.1.78). Catalysed by 6,7-dimethyl-8-ribityllumazine synthase: ribH (FTS_0067).
(7) 6,7-Dimethyl-8-(D-ribityl)lumazine => Riboflavin. 2 6,7-Dimethyl-8-(D-ribityl)lumazine <=> Riboflavin + 5-Amino-6-(1-D-ribitylamino)uracil (R00066, EC 2.5.1.9). Catalysed by riboflavin synthase: ribC (FTS_0069).
(8) Riboflavin => FMN. ATP + Riboflavin <=> ADP + FMN (R00549, EC 2.7.1.26). Catalysed by riboflavin kinase / FMN adenylyltransferase: ribF (FTS_0427).
(9) FMN => FAD. ATP + FMN <=> Diphosphate + FAD (R00161, EC 2.7.7.2). Catalysed by riboflavin kinase / FMN adenylyltransferase: ribF.

[Ubiquinone biosynthesis, prokaryotes, chorismate (+ polyprenyl-PP) => ubiquinol (module M00117, partly present)]
(1) Chorismate <=> 4-Hydroxybenzoate. 4-Hydroxybenzoate + Pyruvate <=> Chorismate (R01302, EC 4.1.3.40). Catalysed by chorismate lyase: ubiC (FTS_0350).
(2) 4-Hydroxybenzoate + all-trans-Polyprenyl diphosphate => 4-Hydroxy-3-polyprenylbenzoate. all-trans-Polyprenyl diphosphate + 4-Hydroxybenzoate <=> 4-Hydroxy-3-polyprenylbenzoate + Diphosphate (R05000, EC 2.5.1.39). Catalysed by 4-hydroxybenzoate polyprenyltransferase: ubiA (FTS_0349).
(3) 4-Hydroxy-3-polyprenylbenzoate => 2-Polyprenylphenol. Reaction R04985. No gene is listed for this step.
(4) 2-Polyprenylphenol => 2-Polyprenyl-6-hydroxyphenol. 2-Polyprenylphenol + NADPH + H+ + Oxygen <=> 2-Polyprenyl-6-hydroxyphenol + NADP+ + H2O (R08768, EC 1.14.13.240). Catalysed by 2-polyprenylphenol 6-hydroxylase: ubiF (FTS_0727).
(5) 2-Polyprenyl-6-hydroxyphenol => 2-Polyprenyl-6-methoxyphenol. 2-Polyprenyl-6-hydroxyphenol + S-Adenosyl-L-methionine <=> 2-Polyprenyl-6-methoxyphenol + S-Adenosyl-L-homocysteine (R08769, EC 2.1.1.222). Catalysed by 2-polyprenyl-6-hydroxyphenyl methylase / 3-demethylubiquinone-9 3-methyltransferase: ubiG (FTS_1599).
(6) 2-Polyprenyl-6-methoxyphenol => 2-Methoxy-6-all-trans-polyprenyl-1,4-benzoquinol. 2-Polyprenyl-6-methoxyphenol + Oxygen <=> 2-Methoxy-6-all-trans-polyprenyl-1,4-benzoquinol + H2O (R12658, EC 1.14.13.-). Catalysed by 2-octaprenyl-6-methoxyphenol hydroxylase: ubiH (FTS_0726).
(7) 2-Methoxy-6-all-trans-polyprenyl-1,4-benzoquinol => 5-Methoxy-2-methyl-3-(all-trans-polyprenyl)benzene-1,4-diol. S-Adenosyl-L-methionine + 2-Methoxy-6-all-trans-polyprenyl-1,4-benzoquinol <=> S-Adenosyl-L-homocysteine + 5-Methoxy-2-methyl-3-(all-trans-polyprenyl)benzene-1,4-diol (R09737, EC 2.1.1.201). Catalysed by demethylmenaquinone methyltransferase / 2-methoxy-6-polyprenyl-1,4-benzoquinol methylase: ubiE (FTS_0396).
(8) 5-Methoxy-2-methyl-3-(all-trans-polyprenyl)benzene-1,4-diol => 3-Demethylubiquinol. 5-Methoxy-2-methyl-3-(all-trans-polyprenyl)benzene-1,4-diol + Reduced acceptor + Oxygen <=> 3-Demethylubiquinol + Acceptor + H2O (R12067, EC 1.14.99.60). Catalysed by 3-demethoxyubiquinol 3-hydroxylase: FTS_0969.
(9) 3-Demethylubiquinol => Ubiquinol. S-Adenosyl-L-methionine + 3-Demethylubiquinol <=> S-Adenosyl-L-homocysteine + Ubiquinol (R12657, EC 2.1.1.64). Catalysed by 2-polyprenyl-6-hydroxyphenyl methylase / 3-demethylubiquinone-9 3-methyltransferase: ubiG.

[Tetrahydrofolate biosynthesis, mediated by ribA and trpF, GTP => THF (module M00840, partly present)]
(1) GTP => 2,5-Diamino-6-(5-phospho-D-ribosylamino)pyrimidin-4(3H)-one. Reaction R00425 (ribAB), as in step 1 of module M00125.
(2) 2,5-Diamino-6-(5-phospho-D-ribosylamino)pyrimidin-4(3H)-one => Dihydroneopterin phosphate. Reaction R11072. No gene is listed for this step.
(3) Dihydroneopterin phosphate => 7,8-Dihydroneopterin. Reaction R04621. No gene is listed for this step.
(4) 7,8-Dihydroneopterin => 6-(Hydroxymethyl)-7,8-dihydropterin. 7,8-Dihydroneopterin <=> Glycolaldehyde + 6-(Hydroxymethyl)-7,8-dihydropterin (R03504, EC 4.1.2.25). Catalysed by 7,8-dihydroneopterin aldolase/epimerase/oxygenase: folB (FTS_1236).
(5) 6-(Hydroxymethyl)-7,8-dihydropterin => 6-Hydroxymethyl-7,8-dihydropterin diphosphate. ATP + 6-(Hydroxymethyl)-7,8-dihydropterin <=> AMP + 6-Hydroxymethyl-7,8-dihydropterin diphosphate (R03503, EC 2.7.6.3). Catalysed by 2-amino-4-hydroxy-6-hydroxymethyldihydropteridine diphosphokinase / dihydropteroate synthase: folK (FTS_1237).
(6) From the product of step 4: 6-(Hydroxymethyl)-7,8-dihydropterin => Dihydropteroate. 6-(Hydroxymethyl)-7,8-dihydropterin + 4-Aminobenzoate <=> Dihydropteroate + H2O (R03066, EC 2.5.1.15). Catalysed by 2-amino-4-hydroxy-6-hydroxymethyldihydropteridine diphosphokinase / dihydropteroate synthase: folK.
(7) From the product of step 5: 6-Hydroxymethyl-7,8-dihydropterin diphosphate => Dihydropteroate. 6-Hydroxymethyl-7,8-dihydropterin diphosphate + 4-Aminobenzoate <=> Diphosphate + Dihydropteroate (R03067, EC 2.5.1.15). Catalysed by 2-amino-4-hydroxy-6-hydroxymethyldihydropteridine diphosphokinase / dihydropteroate synthase: folK.
(8) Dihydropteroate => Dihydrofolate. ATP + Dihydropteroate + L-Glutamate <=> ADP + Orthophosphate + Dihydrofolate (R02237, EC 6.3.2.12, 6.3.2.17). Catalysed by dihydrofolate synthase / folylpolyglutamate synthase: folC (FTS_1281).
(9) Dihydrofolate <=> Tetrahydrofolate. Tetrahydrofolate + NAD+ <=> Dihydrofolate + NADH + H+ (R00936, EC 1.5.1.3). Catalysed by dihydrofolate reductase: folA (FTS_0220). Alternatively: Tetrahydrofolate + NADP+ <=> Dihydrofolate + NADPH + H+ (R00939, EC 1.5.1.3). Catalysed by dihydrofolate reductase: folA.

[De novo pyrimidine biosynthesis, glutamine (+ PRPP) => UMP (module M00051, partly present)]
(1) L-Glutamine => Carbamoyl phosphate. 2 ATP + L-Glutamine + HCO3- + H2O <=> 2 ADP + Orthophosphate + L-Glutamate + Carbamoyl phosphate (R00575, EC 6.3.5.5). Catalysed by carbamoyl-phosphate synthase large subunit: carB (FTS_0027); carbamoyl-phosphate synthase small subunit: carA (FTS_0028).
(2) Carbamoyl phosphate => N-Carbamoyl-L-aspartate. Carbamoyl phosphate + L-Aspartate <=> Orthophosphate + N-Carbamoyl-L-aspartate (R01397, EC 2.1.3.2). Catalysed by aspartate carbamoyltransferase catalytic subunit: pyrB (FTS_0026).
(3) N-Carbamoyl-L-aspartate => (S)-Dihydroorotate. (S)-Dihydroorotate + H2O <=> N-Carbamoyl-L-aspartate (R01993, EC 3.5.2.3). Catalysed by dihydroorotase: pyrC (FTS_0031).
(4) (S)-Dihydroorotate => Orotate. (S)-Dihydroorotate + Quinone <=> Orotate + Hydroquinone (R01868, EC 1.3.5.2). Catalysed by dihydroorotate dehydrogenase: pyrD (FTS_0044).
(5) Orotate + 5-Phospho-alpha-D-ribose 1-diphosphate => Orotidine 5'-phosphate. Orotidine 5'-phosphate + Diphosphate <=> Orotate + 5-Phospho-alpha-D-ribose 1-diphosphate (R01870, EC 2.4.2.10). Catalysed by orotate phosphoribosyltransferase: pyrE (FTS_0508).
(6) Orotidine 5'-phosphate => UMP. Orotidine 5'-phosphate <=> UMP + CO2 (R00965, EC 4.1.1.23). Catalysed by orotidine-5'-phosphate decarboxylase: pyrF (FTS_0043).

[NAD biosynthesis, aspartate => quinolinate => NAD (module M00115, partly present)]
(1) L-Aspartate => Iminoaspartate. L-Aspartate + Oxygen <=> Iminoaspartate + Hydrogen peroxide (R00481, EC 1.4.3.16). Catalysed by L-aspartate oxidase: nadB (FTS_1356).
(2) Iminoaspartate => Quinolinate. Quinolinate + 2 H2O + Orthophosphate <=> Iminoaspartate + Glycerone phosphate (R04292, EC 2.5.1.72). Catalysed by quinolinate synthase: nadA (FTS_1358).
(3) Quinolinate => Nicotinate D-ribonucleotide. Nicotinate D-ribonucleotide + Diphosphate + CO2 <=> Quinolinate + 5-Phospho-alpha-D-ribose 1-diphosphate (R03348, EC 2.4.2.19). Catalysed by nicotinate-nucleotide pyrophosphorylase (carboxylating): nadC (FTS_1357).
(4) Nicotinate D-ribonucleotide => Deamino-NAD+. Reaction R03005. No gene is listed for this step.
(5) Deamino-NAD+ => NAD+. ATP + Deamino-NAD+ + Ammonia <=> AMP + Diphosphate + NAD+ (R00189, EC 6.3.1.5). Catalysed by NAD+ synthase: nadE (FTS_0686).

[Pantothenate biosynthesis, valine/L-aspartate => pantothenate (module M00119, partly present)]
(1) L-Valine <=> 3-Methyl-2-oxobutanoic acid. L-Valine + 2-Oxoglutarate <=> 3-Methyl-2-oxobutanoic acid + L-Glutamate (R01214, EC 2.6.1.42). Catalysed by branched-chain amino acid aminotransferase: ilvE (FTS_0122).
(2) 3-Methyl-2-oxobutanoic acid => 2-Dehydropantoate. 5,10-Methylenetetrahydrofolate + 3-Methyl-2-oxobutanoic acid + H2O <=> Tetrahydrofolate + 2-Dehydropantoate (R01226, EC 2.1.2.11). Catalysed by 3-methyl-2-oxobutanoate hydroxymethyltransferase: panB (FTS_0675).
(3) 2-Dehydropantoate => (R)-Pantoate. Reaction R02472. No gene is listed for this step.
(4) New starting compound: L-Aspartate => beta-Alanine. L-Aspartate <=> beta-Alanine + CO2 (R00489, EC 4.1.1.11). Catalysed by aspartate 1-decarboxylase: panD (FTS_0673).
(5) (R)-Pantoate + beta-Alanine => Pantothenate. ATP + (R)-Pantoate + beta-Alanine <=> AMP + Diphosphate + Pantothenate (R02473, EC 6.3.2.1). Catalysed by pantoate--beta-alanine ligase: panC (FTS_0674).

[C1-unit interconversion, prokaryotes (module M00140, partly present)]
(1) Tetrahydrofolate => 5,10-Methylenetetrahydrofolate. 5,10-Methylenetetrahydrofolate + Glycine + H2O <=> Tetrahydrofolate + L-Serine (R00945, EC 2.1.2.1). Catalysed by glycine hydroxymethyltransferase: glyA (FTS_0704).
(2) 5,10-Methylenetetrahydrofolate <=> 5,10-Methenyltetrahydrofolate. 5,10-Methylenetetrahydrofolate + NADP+ <=> 5,10-Methenyltetrahydrofolate + NADPH (R01220, EC 1.5.1.5). Catalysed by methylenetetrahydrofolate dehydrogenase (NADP+) / methenyltetrahydrofolate cyclohydrolase: folD (FTS_0383).
(3) 5,10-Methenyltetrahydrofolate <=> 10-Formyltetrahydrofolate. 5,10-Methenyltetrahydrofolate + H2O <=> 10-Formyltetrahydrofolate + H+ (R01655, EC 3.5.4.9). Catalysed by methylenetetrahydrofolate dehydrogenase (NADP+) / methenyltetrahydrofolate cyclohydrolase: folD.
(4) 10-Formyltetrahydrofolate => Tetrahydrofolate. Reaction R00943. No gene is listed for this step.

[Further reactions]
Demethylmenaquinol => Menaquinol. Demethylmenaquinol + S-Adenosyl-L-methionine <=> Menaquinol + S-Adenosyl-L-homocysteine (R09736, EC 2.1.1.163). Catalysed by demethylmenaquinone methyltransferase / 2-methoxy-6-polyprenyl-1,4-benzoquinol methylase: ubiE.
Coproporphyrin III => Fe-coproporphyrin III. Fe-coproporphyrin III + 2 H+ <=> Coproporphyrin III + Fe2+ (R11329, EC 4.99.1.9). Catalysed by protoporphyrin/coproporphyrin ferrochelatase: hemH.
D-Fructose 6-phosphate => D-Mannose 6-phosphate. D-Mannose 6-phosphate <=> D-Fructose 6-phosphate (R00772, EC 5.3.1.8). Catalysed by mannose-6-phosphate isomerase: manA (FTS_0374).
D-Glucose 1-phosphate => UDP-glucose. UTP + D-Glucose 1-phosphate <=> Diphosphate + UDP-glucose (R00289, EC 2.7.7.9). Catalysed by UTP--glucose-1-phosphate uridylyltransferase: galU (FTS_1322).
2-Oxo-3-hydroxy-4-phosphobutanoate <=> O-Phospho-4-hydroxy-L-threonine. O-Phospho-4-hydroxy-L-threonine + 2-Oxoglutarate <=> 2-Oxo-3-hydroxy-4-phosphobutanoate + L-Glutamate (R05085, EC 2.6.1.52). Catalysed by phosphoserine aminotransferase: serC (FTS_0993).
Thiamine => Thiamin diphosphate. ATP + Thiamine <=> AMP + Thiamin diphosphate (R00619, EC 2.7.6.2). Catalysed by thiamine pyrophosphokinase: FTS_1443.
6-Amino-6-deoxyfutalosine => Dehypoxanthine futalosine. 6-Amino-6-deoxyfutalosine + H2O <=> Dehypoxanthine futalosine + Adenine (R10668, EC 3.2.2.30). Catalysed by adenosylhomocysteine/aminodeoxyfutalosine nucleosidase: mtn (FTS_0464).
8-Amino-7-(carboxyamino)nonanoate => Dethiobiotin. 8-Amino-7-(carboxyamino)nonanoate + ATP <=> Dethiobiotin + ADP + Orthophosphate (R12934, EC 6.3.3.3). Catalysed by dethiobiotin synthetase: bioD.
D-Ribose 5-phosphate + D-Glyceraldehyde 3-phosphate + L-Glutamine => Pyridoxal phosphate. D-Ribose 5-phosphate + D-Glyceraldehyde 3-phosphate + L-Glutamine <=> Pyridoxal phosphate + L-Glutamate + 3 H2O + Orthophosphate (R10089, EC 4.3.3.6). Catalysed by pyridoxal 5'-phosphate synthase pdxS subunit: FTS_1510; pyridoxal 5'-phosphate synthase pdxT subunit: FTS_1509.
Chorismate => 4-Amino-4-deoxychorismate. Chorismate + L-Glutamine <=> 4-Amino-4-deoxychorismate + L-Glutamate (R01716, EC 2.6.1.85). Catalysed by para-aminobenzoate synthetase / 4-amino-4-deoxychorismate lyase: trpE1 (FTS_1234).
4-Amino-4-deoxychorismate => 4-Aminobenzoate. 4-Amino-4-deoxychorismate <=> 4-Aminobenzoate + Pyruvate (R05553, EC 4.1.3.38). Catalysed by para-aminobenzoate synthetase / 4-amino-4-deoxychorismate lyase: trpE1.
Phylloquinone => Phylloquinol. Phylloquinone + NADH + H+ <=> Phylloquinol + NAD+ (R03816, EC 1.6.5.2). Catalysed by NAD(P)H dehydrogenase (quinone): wrbA (FTS_1886).
Heme => Heme O. Heme + H2O + trans,trans-Farnesyl diphosphate <=> Heme O + Diphosphate (R07411, EC 2.5.1.141). Catalysed by heme o synthase: cyoE (FTS_0191).
GTP => 7,8-Dihydroneopterin 3'-triphosphate. GTP + H2O <=> 7,8-Dihydroneopterin 3'-triphosphate + Formate (R00424, EC 3.5.4.16). Catalysed by GTP cyclohydrolase IA: folE (FTS_1227).
Menaquinone => Menaquinol. Menaquinone + H+ + NADH <=> Menaquinol + NAD+ (R02964, EC 1.6.5.2). Catalysed by NAD(P)H dehydrogenase (quinone): wrbA.
NAD+ => NADP+. ATP + NAD+ <=> ADP + NADP+ (R00104, EC 2.7.1.23). Catalysed by NAD+ kinase: ppnK (FTS_0625).
Dihydrofolate <=> Folate. Dihydrofolate + NAD+ <=> Folate + NADH + H+ (R02235, EC 1.5.1.3). Catalysed by dihydrofolate reductase: folA.
Folate => Tetrahydrofolate. Tetrahydrofolate + 2 NAD+ <=> Folate + 2 NADH + 2 H+ (R00937, EC 1.5.1.3). Catalysed by dihydrofolate reductase: folA.
Tetrahydrofolate <=> THF-L-glutamate. ATP + Tetrahydrofolate + L-Glutamate <=> ADP + Orthophosphate + THF-L-glutamate (R00942, EC 6.3.2.17). Catalysed by dihydrofolate synthase / folylpolyglutamate synthase: folC.
Folate => Tetrahydrofolate. Tetrahydrofolate + 2 NADP+ <=> Folate + 2 NADPH + 2 H+ (R00940, EC 1.5.1.3). Catalysed by dihydrofolate reductase: folA.
Dihydrofolate <=> Folate. Dihydrofolate + NADP+ <=> Folate + NADPH + H+ (R02236, EC 1.5.1.3). Catalysed by dihydrofolate reductase: folA.
Enzyme N6-(dihydrolipoyl)lysine <=> Enzyme N6-(lipoyl)lysine. Enzyme N6-(dihydrolipoyl)lysine + NAD+ <=> Enzyme N6-(lipoyl)lysine + NADH + H+ (R07618, EC 1.8.1.4). Catalysed by dihydrolipoyl dehydrogenase: lpdA (FTS_0311).
Pyridoxal <=> Pyridoxal phosphate. ATP + Pyridoxal <=> ADP + Pyridoxal phosphate (R00174, EC 2.7.1.35). Catalysed by pyridoxine kinase: pdxY (FTS_0194).
L-Methionine => S-Adenosyl-L-methionine. Orthophosphate + Diphosphate + S-Adenosyl-L-methionine <=> ATP + L-Methionine + H2O (R00177, EC 2.5.1.6). Catalysed by S-adenosylmethionine synthetase: metK (FTS_1696).
Pyridoxine <=> Pyridoxine phosphate. ATP + Pyridoxine <=> ADP + Pyridoxine phosphate (R01909, EC 2.7.1.35). Catalysed by pyridoxine kinase: pdxY.
L-Cysteine => [Enzyme]-S-sulfanylcysteine. [Enzyme]-cysteine + L-Cysteine <=> [Enzyme]-S-sulfanylcysteine + L-Alanine (R07460, EC 2.8.1.7). Catalysed by cysteine desulfurase: iscS (FTS_0718).
Octanoic acid => [Lipoyl-carrier protein E2]-N6-octanoyl-L-lysine. ATP + Octanoic acid + Lipoyl-carrier protein E2 <=> [Lipoyl-carrier protein E2]-N6-octanoyl-L-lysine + AMP + Diphosphate (R12429, EC 6.3.1.20). Catalysed by lipoate---protein ligase: lplA (FTS_0947).
7,8-Dihydrobiopterin => Tetrahydrobiopterin. Tetrahydrobiopterin + NADP+ <=> 7,8-Dihydrobiopterin + NADPH + H+ (R11765, EC 1.5.1.3). Catalysed by dihydrofolate reductase: folA.
THF-polyglutamate <=> THF-polyglutamate. ATP + THF-polyglutamate(n) + L-Glutamate <=> ADP + Orthophosphate + THF-polyglutamate(n+1) (R04241, EC 6.3.2.17). Catalysed by dihydrofolate synthase / folylpolyglutamate synthase: folC.

[Modules complete in this genome]
Adenine ribonucleotide biosynthesis, IMP => ADP,ATP (M00049)
Pyrimidine ribonucleotide biosynthesis, UMP => UDP/UTP,CDP/CTP (M00052)
Glutathione biosynthesis, glutamate => glutathione (M00118)
Coenzyme A biosynthesis, pantothenate => CoA (M00120)
Biotin biosynthesis, pimeloyl-ACP/CoA => biotin (M00123)
Pimeloyl-ACP biosynthesis, BioC-BioH pathway, malonyl-ACP => pimeloyl-ACP (M00572)
Lipoic acid biosynthesis, plants and bacteria, octanoyl-ACP => dihydrolipoyl-E2/H (M00881)
Pyridoxal phosphate biosynthesis, R5P + glyceraldehyde-3P + glutamine => pyridoxal-P (M00916)
